Organism: Caenorhabditis elegans
Category: Metabolite Pathway / Metabolic

Description
A triglyceride (TG, triacylglycerol, TAG, or triacylglyceride) is an ester derived from glycerol and three fatty acids. Triglycerides are the main constituents of body fat in humans and other animals, as well as vegetable fat (Wikipedia). De novo biosynthesis of triglycerides is also known as the phosphatidic acid pathway. All membrane-localized enzymes are coloured dark green in the image. First, dihydroxyacetone phosphate (or glycerone phosphate) from glycolysis is used by the cytoplasmic enzyme glycerol-3-phosphate dehydrogenase [NAD(+)] to synthesize sn-glycerol 3-phosphate. Second, the mitochondrial outer membrane enzyme glycerol-3-phosphate acyltransferase esterifies an acyl-group to the sn-1 position of sn-glycerol 3-phosphate to form 1-acyl-sn-glycerol 3-phosphate (lysophosphatidic acid or LPA). The next three steps are localized to the endoplasmic reticulum membrane. The enzyme 1-acyl-sn-glycerol-3-phosphate acyltransferase converts LPA into phosphatidic acid (1,2-diacyl-sn-glycerol 3-phosphate) by esterifying an acyl-group to the sn-2 position of the glycerol backbone. Next, phosphatidate phosphatase catalyzes the conversion of phosphatidic acid into diacylglycerol. Last, the enzyme diacylglycerol O-acyltransferase synthesizes triacylglycerol from diacylglycerol and a fatty acyl-CoA.

Reactions and transport
1. NADH + Dihydroxyacetone phosphate + Hydrogen Ion => NAD + Glycerol 3-phosphate; enzyme: Glycerol-3-phosphate dehydrogenase [NAD(+)], cytoplasmic (gpdh-2)
2. Isopentadecanoyl-CoA + Glycerol 3-phosphate => Coenzyme A + LPA(i-15:0/0:0); enzyme: Probable glycerol-3-phosphate acyltransferase, mitochondrial (acl-6)
3. Transport: LPA(i-15:0/0:0) [Mitochondrial Outer Membrane] => LPA(i-15:0/0:0) [Endoplasmic Reticulum Membrane]
4. LPA(i-15:0/0:0) + Palmitoleyl-CoA => Coenzyme A + PA(i-15:0/16:1(9Z)); enzyme: Putative 1-acyl-sn-glycerol-3-phosphate acyltransferase acl-1 (acl-1)
5. Water + PA(i-15:0/16:1(9Z)) => Phosphate + DG(i-15:0/16:1(9Z)/0:0); enzyme: LiPIN (Mammalian lipodystrophy associated) homolog (lpin-1)
6. Isoheptadecanoyl-CoA + DG(i-15:0/16:1(9Z)/0:0) => Coenzyme A + TG(i-15:0/16:1(9Z)/i-17:0); enzyme: O-acyltransferase (mboa-2)

Linked pathways
Glycolysis via Dihydroxyacetone phosphate

Proteins
Probable glycerol-3-phosphate dehydrogenase 2 (gpdh-2, P34517); O-acyltransferase (mboa-2, Q9NCE1); LiPIN (Mammalian lipodystrophy associated) homolog (lpin-1, Q9XXT5); Putative 1-acyl-sn-glycerol-3-phosphate acyltransferase acl-1 (acl-1, Q93841); Probable glycerol-3-phosphate acyltransferase, mitochondrial (acl-6, Q22949)

Metabolites
Coenzyme A; DG(i-15:0/16:1(9Z)/0:0); Dihydroxyacetone phosphate; Glycerol 3-phosphate; Hydrogen Ion; Isoheptadecanoyl-CoA; Isopentadecanoyl-CoA; LPA(i-15:0/0:0); NAD; NADH; PA(i-15:0/16:1(9Z)); Palmitoleyl-CoA; Phosphate; TG(i-15:0/16:1(9Z)/i-17:0); Water

References
PMID 8944226, PMID 28978773, PMID 26121959, PMID 7906398, PMID 9851916, PMID 11171173

Pathway: De Novo Triacylglycerol Biosynthesis TG(i-15:0/16:1(9Z)/i-17:0) (SMP0085620, PW086639)